allOutput (diCenzo-GC/S_meliloti_pSymA_swapping): Reactions with no subsystem (part 1 of 4)
Organism: an organism or community that the file does not name
449 reactions and 371 genes.

reaction | equation | compartment | EC | gene rule | PMID
rxn00559_c0: D-Mannose-6-phosphate ketol-isomerase | D-mannose-6-phosphate <=> D-fructose-6-phosphate | cytosol | 5.3.1.8 | Annotation_Ak83.CDS.13843 | -
rxn00547_c0: ATP:D-fructose 6-phosphotransferase | D-Fructose + ATP <=> ADP + D-fructose-6-phosphate | cytosol | 2.7.1.1, 2.7.1.4 | Annotation_Ak83.CDS.10936 or Annotation_Ak83.CDS.14309 or Annotation_Ak83.CDS.10238 or Annotation_Ak83.CDS.10939 | -
rxn00551_c0: Pyrophosphate:D-fructose-6-phosphate 1-phosphotransferase | PPi + D-fructose-6-phosphate <=> H+ + Phosphate + D-fructose-1,6-bisphosphate | cytosol | 2.7.1.90 | Annotation_Ak83.CDS.12978 | -
rxn00558_c0: D-Glucose-6-phosphate ketol-isomerase | D-glucose-6-phosphate <=> D-fructose-6-phosphate | cytosol | 5.3.1.9 | Annotation_Ak83.CDS.13411 | -
rxn00816_c0: Lactose galactohydrolase | H2O + LACT <=> D-Glucose + Galactose | cytosol | 3.2.1.108, 3.2.1.23 | Annotation_Ak83.CDS.9648 | -
rxn00223_c0: xylose isomerase | D-Glucose <=> D-Fructose | cytosol | 5.3.1.5 | Annotation_Ak83.CDS.13756 | -
rxn00816b_c0: Lactulose galactohydrolase | H2O + Lactulose <=> D-Fructose + Galactose | cytosol | 3.2.1.108, 3.2.1.23 | Annotation_Ak83.CDS.9648 | -
rxnPSCIS_c0: Psicose isomerase | D-Psicose <=> D-Fructose | cytosol | - | Annotation_Ak83.CDS.9184 | -
rxn00816c_c0: Methyl beta D galactoside galactohydrolase | H2O + Methyl beta-D-galactoside <=> Galactose + Methane | cytosol | 3.2.1.108, 3.2.1.23 | Annotation_Ak83.CDS.9648 | -
rxn01754_c0: ATP:erythritol 4-phosphotransferase | ATP + Phycite <=> ADP + D-Erythritol 4-phosphate | cytosol | 2.7.1.27 | Annotation_Ak83.CDS.13024 | -
rxnEryB: Erythritol 4-phosphate dehydrogenase | NAD + D-Erythritol 4-phosphate <=> NADH + H+ + D-Erythrulose | cytosol | - | Annotation_Ak83.CDS.13021 | -
rxnEryC: D-erythrulose-1-P dehydrogenase | NAD + D-Erythrulose <=> NADH + H+ + cpdERYI3 | cytosol | - | Annotation_Ak83.CDS.13017 | -
rxnEryD: 3-keto-erythrose-4-phosphate dehydrogenase | NAD + cpdERYI3 <=> NADH + H+ + cpdERYI4 | cytosol | - | unknown gene | -
rxnEryE: 3-keto-erythronate-4-phosphate decarboxylase | cpdERYI4 <=> CO2 + Glycerone-phosphate | cytosol | - | unknown gene | -
rxn00743_c0: Glycerone phosphate phosphohydrolase (alkaline optimum) | H2O + Glycerone-phosphate => H+ + Phosphate + Glycerone | cytosol | 3.1.3.1, 3.1.3.2 | (Annotation_Ak83.CDS.11873 or Annotation_Ak83.CDS.13846) or (Annotation_Ak83.CDS.3314 or Annotation_Ak83.CDS.9886 or Annotation_Ak83.CDS.10567 or Annotation_Ak83.CDS.10587 or Annotation_Ak83.CDS.10566) | -
rxn01754a: ATP:adonitol 1-phosphotransferase | ATP + Ribitol <=> ADP + cpdADO1P | cytosol | 2.7.1.27 | Annotation_Ak83.CDS.13024 | -
rxnRbtAa: Adonitol 1-phosphate dehydrogenase | NAD + cpdADO1P <=> NADH + H+ + cpdXYL1P | cytosol | - | Annotation_Ak83.CDS.13023 | -
rxnLalA: L-xylulose 1-phosphate aldolase | cpdXYL1P <=> cpdRIB1P | cytosol | - | Annotation_Ak83.CDS.13024 | -
rxnRbtAb: Adonitol 1-phosphate dehydrogenase | H2O + cpdARA1P <=> H+ + ADP + cpdRIB1P | cytosol | - | Annotation_Ak83.CDS.13023 | -
rxnRbtC: D-ribulose 1-phosphate phosphatase | cpdRIB1P <=> Phosphate + D-Ribulose | cytosol | - | Annotation_Ak83.CDS.13018 | -
rxn01754b: ATP:L-arabitol 1-phosphotransferase | ATP + L-Lyxitol <=> ADP + cpdARA1P | cytosol | 2.7.1.27 | Annotation_Ak83.CDS.13024 | -
rxn02898_c0: O-Succinylbenzoyl-CoA 1,4-dihydroxy-2-naphthoate-lyase | Succinylbenzoyl-CoA => CoA + 1-4-Dihydroxy-2-naphthoate | cytosol | 4.1.3.36 | unknown gene | -
rxn03891_c0: trans-hexaprenyltranstransferase | Isopentenyldiphosphate + all-trans-Hexaprenyl diphosphate => PPi + all-trans-Heptaprenyl diphosphate | cytosol | 2.5.1.-, 2.5.1.30 | unknown gene | -
rxn12008_c0: rxn12008 | Isopentenyldiphosphate + all-trans-Heptaprenyl diphosphate => PPi + Farnesylfarnesylgeraniol | cytosol | 2.5.1.- | unknown gene | -
rxn04675_c0: isochorismate:2-oxoglutarate:cyclodienyltransferase(decarboxylating, | H+ + Isochorismate + 2-Oxoglutarate => Pyruvate + CO2 + SHCHC | cytosol | 2.5.1.64, 4.1.1.71, 4.1.3.- | unknown gene | -
rxn02185_c0: 2-Acetolactate pyruvate-lyase (carboxylating) | TPP + ALCTT <=> Pyruvate + 2-Hydroxyethyl-ThPP | cytosol | 2.2.1.6 | Annotation_Ak83.CDS.12901 and Annotation_Ak83.CDS.12900 | -
rxn08291_c0: D-Amino acid dehydrogenase | FAD + H2O + D-Alanine <=> FADH2 + Pyruvate + NH3 | cytosol | 1.4.99.1 | (Annotation_Ak83.CDS.11263 or Annotation_Ak83.CDS.13794) or (Annotation_Ak83.CDS.7663 or Annotation_Ak83.CDS.9053) | -
rxn03194_c0: (S)-2-Aceto-2-hydroxybutanoate pyruvate-lyase (carboxylating) | 2-Hydroxyethyl-ThPP + 2-Oxobutyrate <=> TPP + 2-Aceto-2-hydroxybutanoate | cytosol | 2.2.1.6 | Annotation_Ak83.CDS.12901 and Annotation_Ak83.CDS.12900 | -
biomass_bulk_c0: Bulk soil biomass reaction | 0.0001 CoA + 0.0001 NADH + 0.0001 NAD + 0.0001 NADP + 0.0001 NADPH + 0.0001 Pyridoxal phosphate + 0.0001 Mg + 0.0001 fe3 + 0.0001 Fe2+ + 0.0001 K+ + 0.0001 Zn2+ + 0.017751 Peptidoglycan polymer (n subunits) + 0.0001 Ubiquinone-8 + 0.0001 GSH + 5.2742e-05 Spermidine + 0.0001 Mn2+ + 0.0001 Tetrahydrofolate + 0.0001 FAD + 0.0001 FADH2 + 0.0001 TPP + 0.012899 Phosphatidylglycerol dioctadec-11-enoyl + 0.0001 5-10-Methylenetetrahydrofolate + 0.00026356 Putrescine + 0.0001 PAN + 0.02467 Glycogen + 0.0001 Calomide + 0.0001 Co2+ + 0.0001 Folate + 0.0033073 1,2-Diacyl-sn-glycerol dioctadec-11-enoyl + 0.0001 Riboflavin + 0.043525 phosphatidylethanolamine dioctadec-11-enoyl + 0.0001 Na+ + 0.0001 BIOT + 0.0001 Holo-[carboxylase] + 0.0001 Oxidized glutathione + 0.0001 Ca2+ + 0.0071853 core oligosaccharide lipid A + 0.0027253 cardiolipin tetraoctadec-11-enoyl + 0.097369 Lecithin + 0.0033778 cpdOL + 1.0222 Poly-beta-hydroxybutyrate + 0.024919 cpdEPSLn + 0.0062297 cpdEPSHn + 0.00090612 DNA + 0.0022966 RNA + 0.00045458 Protein => 0.017751 Peptidoglycan polymer (n-1 subunits) + 0.02467 glycogen(n-1) + Biomass + 1.0222 ((R)-3-Hydroxybutanoyl)(n-2) + 0.024919 cpdEPSLn1 + 0.0062297 cpdEPSHn1 | cytosol | - | - | -
rxn11920: poly-beta-hydroxybutyrate synthesis | ((R)-3-Hydroxybutanoyl)(n-2) + 2 (R)-3-Hydroxybutanoyl-CoA <=> 2 CoA + Poly-beta-hydroxybutyrate | cytosol | 2.3.1.- | Annotation_Ak83.CDS.12448 | -
biomass_rhizo_c0: Rhizosphere soil biomass reaction | 0.017751 Peptidoglycan polymer (n subunits) + 5.2742e-05 Spermidine + 0.012899 Phosphatidylglycerol dioctadec-11-enoyl + 0.00026356 Putrescine + 0.02467 Glycogen + 0.0033073 1,2-Diacyl-sn-glycerol dioctadec-11-enoyl + 0.043525 phosphatidylethanolamine dioctadec-11-enoyl + 0.0071853 core oligosaccharide lipid A + 0.0027253 cardiolipin tetraoctadec-11-enoyl + 0.097369 Lecithin + 0.0033778 cpdOL + 1.0222 Poly-beta-hydroxybutyrate + 0.049837 cpdEPSLn + 0.012459 cpdEPSHn + 0.00090612 DNA + 0.0022966 RNA + 0.00045458 Protein + 0.0008927 cpdNodF => 0.017751 Peptidoglycan polymer (n-1 subunits) + 0.02467 glycogen(n-1) + Biomass + 1.0222 ((R)-3-Hydroxybutanoyl)(n-2) + 0.049837 cpdEPSLn1 + 0.012459 cpdEPSHn1 | cytosol | - | - | -
rxn05740_c0: cpd00155 phosphorylase | Glycogen + H+ + Phosphate <=> glycogen(n-1) + Glucose-1-phosphate | cytosol | - | Annotation_Ak83.CDS.13705 | -
rxn08615_c0: glycogen synthase (ADPGlc) | glycogen(n-1) + ADPglucose <=> Glycogen + ADP | cytosol | 2.4.1.21 | Annotation_Ak83.CDS.13708 or Annotation_Ak83.CDS.9805 | -
symbiosis_c0: Nitrogen fixing symbiosis reaction | Glycogen [cytosol] + 3 H+ [cytosol] + L-Arginine [cytosol] + L-Alanine [cytosol] + L-Aspartate [cytosol] + Palmitate [cytosol] + 0.01 cpdSymCoF [cytosol] + cpdFixed [cytosol] => L-Alanine [extracellular space] + cpdFixed [extracellular space] + glycogen(n-1) [cytosol] + L-Aspartate [extracellular space] | several | - | - | -
rxn10199_c0: Peptidoglycan subunit synthesis | Peptidoglycan polymer (n-1 subunits) + Undecaprenyl-diphospho-N-acetylmuramoyl--N-acetylglucosamine-L-ala-D-glu-meso-2-6-diaminopimeloyl-D-ala-D-ala <=> Peptidoglycan polymer (n subunits) + Bactoprenyl diphosphate | cytosol | - | (Annotation_Ak83.CDS.14319 or Annotation_Ak83.CDS.8847 or Annotation_Ak83.CDS.11538 or Annotation_Ak83.CDS.8133 or Annotation_Ak83.CDS.11939 or Annotation_Ak83.CDS.10383) or (Annotation_Ak83.CDS.12859) | -
rxnEPShmw: HMW Succinoglycan biosynthesis | cpdEPSHn1 + cpdEPSi11 => cpdEPSHn + Bactoprenyl diphosphate | cytosol | - | Annotation_Ak83.CDS.10108 and Annotation_Ak83.CDS.10125 | -
rxnEPSlmw2: HMW Succinoglycan cleavage | cpdEPSHn + cpdEPSLn1 => cpdEPSLn + cpdEPSHn1 | cytosol | - | Annotation_Ak83.CDS.10114 or Annotation_Ak83.CDS.10136 | -
rxnEPSlmw: LMW Succinoglycan biosynthesis | cpdEPSLn1 + cpdEPSi11 => cpdEPSLn + Bactoprenyl diphosphate | cytosol | - | Annotation_Ak83.CDS.10108 and Annotation_Ak83.CDS.10118 | -
rxn05294_c0: DNA synthesis | 100 H2O + 100 ATP + 31.05 dGTP + 18.95 TTP + 18.95 dATP + 31.05 dCTP => DNA + 100 PPi + 100 H+ + 100 Phosphate + 100 ADP | cytosol | - | Annotation_Ak83.CDS.12274 and Annotation_Ak83.CDS.14154 and Annotation_Ak83.CDS.13171 and unknown genes and Annotation_Ak83.CDS.14134 and (Annotation_Ak83.CDS.13975 or Annotation_Ak83.CDS.8364 or Annotation_Ak83.CDS.11902) and (Annotation_Ak83.CDS.11456 or Annotation_Ak83.CDS.11876) and Annotation_Ak83.CDS.12272 and Annotation_Ak83.CDS.12147 and unknown gene and (Annotation_Ak83.CDS.13606) and Annotation_Ak83.CDS.4994 and Annotation_Ak83.CDS.12050 and Annotation_Ak83.CDS.11913 and (Annotation_Ak83.CDS.11798 or Annotation_Ak83.CDS.10822) and Annotation_Ak83.CDS.14368 and Annotation_Ak83.CDS.12931 and Annotation_Ak83.CDS.14474 and Annotation_Ak83.CDS.13900 and unknown gene and Annotation_Ak83.CDS.12951 and Annotation_Ak83.CDS.11812 | -
rxn08294_c0: diacylglycerol kinase (n-C12:0) | ATP + 1,2-Diacyl-sn-glycerol didodecanoyl <=> ADP + 1,2-didodecanoyl-sn-glycerol 3-phosphate | cytosol | 2.7.1.107 | Annotation_Ak83.CDS.12604 | -
rxn08306_c0: CDP-diacylglycerol synthetase (n-C12:0) | 1,2-didodecanoyl-sn-glycerol 3-phosphate + CTP <=> PPi + CDP-1,2-didodecanoylglycerol | cytosol | 2.7.7.41 | Annotation_Ak83.CDS.10946 or Annotation_Ak83.CDS.12121 | -
rxn09108_c0: Phosphatidylglycerol synthase (n-C12:0) | Glycerol-3-phosphate + CDP-1,2-didodecanoylglycerol <=> CMP + Phosphatidylglycerophosphate didodecanoyl | cytosol | 2.7.8.5 | Annotation_Ak83.CDS.10944 or Annotation_Ak83.CDS.11783 | -
rxn09101_c0: phosphatidylglycerol phosphate phosphatase (n-C14:0) | H2O + Phosphatidylglycerophosphate didodecanoyl => H+ + Phosphate + Phosphatidylglycerol didodecanoyl | cytosol | 3.1.3.27 | Annotation_Ak83.CDS.14113 | -
rxn09205_c0: Phosphatidylserine syntase (n-C12:0) | L-Serine + CDP-1,2-didodecanoylglycerol => H+ + CMP + phosphatidylserine didodecanoyl | cytosol | 2.7.8.8 | Annotation_Ak83.CDS.11735 | -
rxn09197_c0: Phosphatidylserine decarboxylase (n-C12:0) | 2 H+ + phosphatidylserine didodecanoyl <=> CO2 + phosphatidylethanolamine didodecanoyl | cytosol | 4.1.1.65 | Annotation_Ak83.CDS.11734 | -
rxn08295_c0: diacylglycerol kinase (n-C14:0) | ATP + 1,2-Diacyl-sn-glycerol ditetradecanoyl <=> ADP + 1,2-ditetradecanoyl-sn-glycerol 3-phosphate | cytosol | 2.7.1.107 | Annotation_Ak83.CDS.12604 | -
rxn08084_c0: 1-tetradecanoyl-sn-glycerol 3-phosphate O-acyltransferase (n-C14:0) | Myristoyl-ACP + 1-tetradecanoyl-sn-glycerol 3-phosphate <=> ACP + 1,2-ditetradecanoyl-sn-glycerol 3-phosphate | cytosol | 2.3.1.51 | Annotation_Ak83.CDS.10945 or Annotation_Ak83.CDS.10858 | -
rxn08015: acyl-[acyl-carrier-protein] synthetase  (n-C14:1) | tetradecenoate + H+ + ATP + ACP => PPi + AMP + Tetradecenoyl-ACP | cytosol | 6.2.1.20 | unknown gene | -
rxn08000: 3-oxoacyl-[acyl-carrier-protein] synthase (n-C16:1) | H+ + Malonyl-acyl-carrierprotein- + Tetradecenoyl-ACP => CO2 + ACP + 3-oxo-cis-palm-9-eoyl-[acyl-carrier protein] | cytosol | 2.3.1.41 | Annotation_Ak83.CDS.8907 and Annotation_Ak83.CDS.8908 | -
rxn08018: acyl-[acyl-carrier-protein] synthetase  (n-C18:1) | H+ + ATP + ACP + octadecenoate <=> PPi + AMP + Octadecenoyl-ACP | cytosol | 6.2.1.20 | unknown gene | -
rxn08089_c0: 1-octadec-7-enoyl-sn-glycerol 3-phosphate O-acyltransferase (n-C18:1) | Octadecenoyl-ACP + 1-octadec-11-enoyl-sn-glycerol 3-phosphate => ACP + 1,2-dioctadec-11-enoyl-sn-glycerol 3-phosphate | cytosol | 2.3.1.51 | Annotation_Ak83.CDS.10945 or Annotation_Ak83.CDS.10858 | -
rxn10954_c0: C180SN | 16 NADP + 8 H2O + 7 CO2 + 7 ACP + Octadecanoyl-ACP => 16 NADPH + 23 H+ + 7 Malonyl-acyl-carrierprotein- + Acetoacetyl-ACP | cytosol | - | unknown gene | -
rxn05359_c0: 4-methyl-3-oxo-hexanoyl-ACP:malonyl-[acyl-carrier-protein] C-acyltransferase (decarboxylating) | H+ + Malonyl-acyl-carrierprotein- + 2-methylbutyryl-ACP => CO2 + ACP + 4-methyl-3-oxo-hexanoyl-ACP | cytosol | 2.3.1.0 | (Annotation_Ak83.CDS.11836 and (Annotation_Ak83.CDS.11757 or Annotation_Ak83.CDS.12721 or Annotation_Ak83.CDS.12722)) or Annotation_Ak83.CDS.14385 | -
rxnNDBS7: Nod factor acyltransferase | cpdNFIM1 + cpdNFIM6 <=> ACP + cpdNFIM7 | cytosol | - | Annotation_Ak83.CDS.8897 | -
rxnOL1: Lyso-ornithine lipid biosynthesis | Ornithine + 3-Hydroxyoctodecanoyl-ACP <=> ACP + cpdOLi | cytosol | - | Annotation_Ak83.CDS.10847 | -
rxnOL2: Ornithine lipid biosynthesis | trans-Octodec-2-enoyl-ACP + cpdOLi <=> cpdOL + ACP | cytosol | - | Annotation_Ak83.CDS.10858 | -
rxn05358_c0: 2-methylbutanoyl-CoA:[acyl-carrier-protein] transferase | ACP + 2-Methylbutyryl-CoA => CoA + 2-methylbutyryl-ACP | cytosol | 2.3.1.0 | Annotation_Ak83.CDS.11754 | -
rxn05383_c0: 3-methylbutanoyl-CoA:[acyl-carrier-protein] transferase | ACP + Isovaleryl-CoA => CoA + isovaleryl-ACP | cytosol | 2.3.1.0 | unknown gene | -
rxn05384_c0: 3-methylbutanoyl-ACP:malonyl-[acyl-carrier-protein] C-acyltransferase (decarboxylating) | H+ + Malonyl-acyl-carrierprotein- + isovaleryl-ACP => CO2 + ACP + 5-methyl-3-oxo-hexanoyl-ACP | cytosol | 2.3.1.0 | (Annotation_Ak83.CDS.11836 and (Annotation_Ak83.CDS.11757 or Annotation_Ak83.CDS.12721 or Annotation_Ak83.CDS.12722)) or Annotation_Ak83.CDS.14385 | -
rxn08088_c0: 1-octadecanoyl-sn-glycerol 3-phosphate O-acyltransferase (n-C18:0) | Octadecanoyl-ACP + 1-octadecanoyl-sn-glycerol 3-phosphate <=> ACP + 1,2-dioctadecanoyl-sn-glycerol 3-phosphate | cytosol | 2.3.1.51 | Annotation_Ak83.CDS.10945 or Annotation_Ak83.CDS.10858 | -
rxn08299_c0: diacylglycerol kinase (n-C18:0) | ATP + 1,2-Diacyl-sn-glycerol dioctadecanoyl <=> ADP + 1,2-dioctadecanoyl-sn-glycerol 3-phosphate | cytosol | 2.7.1.107 | Annotation_Ak83.CDS.12604 | -
rxn08311_c0: CDP-diacylglycerol synthetase (n-C18:0) | 1,2-dioctadecanoyl-sn-glycerol 3-phosphate + CTP <=> PPi + CDP-1,2-dioctadecanoylglycerol | cytosol | 2.7.7.41 | Annotation_Ak83.CDS.10946 or Annotation_Ak83.CDS.12121 | -
rxn09113_c0: Phosphatidylglycerol synthase (n-C18:0) | Glycerol-3-phosphate + CDP-1,2-dioctadecanoylglycerol <=> CMP + Phosphatidylglycerophosphate dioctadecanoyl | cytosol | 2.7.8.5 | Annotation_Ak83.CDS.10944 or Annotation_Ak83.CDS.11783 | -
rxn09106_c0: phosphatidylglycerol phosphate phosphatase (n-C18:0) | H2O + Phosphatidylglycerophosphate dioctadecanoyl => H+ + Phosphate + Phosphatidylglycerol dioctadecanoyl | cytosol | 3.1.3.27 | Annotation_Ak83.CDS.14113 | -
rxn10336_c0: stearoyl-cardiolipin synthase | 2 Phosphatidylglycerol dioctadecanoyl <=> Glycerol + Stearoylcardiolipin (B. subtilis) | cytosol | - | (Annotation_Ak83.CDS.12140 or Annotation_Ak83.CDS.11868) or (Annotation_Ak83.CDS.4690) | -
rxn08232: cardiolipin synthase (periplasmic, n-C18:1) | 2 Phosphatidylglycerol dioctadec-11-enoyl <=> cardiolipin tetraoctadec-11-enoyl + Glycerol | cytosol | - | Annotation_Ak83.CDS.12140 | -
rxn10334_c0: palmitoyl-cardiolipin synthase | 2 Phosphatidylglycerol dihexadecanoyl <=> Glycerol + Palmitoylcardiolipin (B. subtilis) | cytosol | - | (Annotation_Ak83.CDS.12140 or Annotation_Ak83.CDS.11868) or (Annotation_Ak83.CDS.4690) | -
rxn10335_c0: myristoyl-cardiolipin synthase | 2 Phosphatidylglycerol ditetradecanoyl <=> Glycerol + Myristoylcardiolipin (B. subtilis) | cytosol | - | (Annotation_Ak83.CDS.12140 or Annotation_Ak83.CDS.11868) or (Annotation_Ak83.CDS.4690) | -
rxn10337_c0: isoheptadecanoyl-cardiolipin synthase | 2 Diisoheptadecanoylphosphatidylglycerol <=> Glycerol + Isoheptadecanoylcardiolipin (B. subtilis) | cytosol | - | (Annotation_Ak83.CDS.12140 or Annotation_Ak83.CDS.11868) or (Annotation_Ak83.CDS.4690) | -
rxn10338_c0: anteisoheptadecanoyl-cardiolipin synthase | 2 Dianteisoheptadecanoylphosphatidylglycerol <=> Glycerol + Anteisoheptadecanoylcardiolipin (B. subtilis) | cytosol | - | (Annotation_Ak83.CDS.12140 or Annotation_Ak83.CDS.11868) or (Annotation_Ak83.CDS.4690) | -
rxn10339_c0: isotetradecanoyl-cardiolipin synthase | 2 Diisotetradecanoylphosphatidylglycerol <=> Glycerol + Isotetradecanoylcardiolipin (B. subtilis) | cytosol | - | (Annotation_Ak83.CDS.12140 or Annotation_Ak83.CDS.11868) or (Annotation_Ak83.CDS.4690) | -
rxn10340_c0: isopentadecanoyl-cardiolipin synthase | 2 Diisopentadecanoylphosphatidylglycerol <=> Glycerol + Isopentadecanoylcardiolipin (B. subtilis) | cytosol | - | (Annotation_Ak83.CDS.12140 or Annotation_Ak83.CDS.11868) or (Annotation_Ak83.CDS.4690) | -
rxn10341_c0: anteisopentadecanoyl-cardiolipin synthase | 2 Dianteisopentadecanoylphosphatidylglycerol <=> Glycerol + Anteisopentadecanoylcardiolipin (B. subtilis) | cytosol | - | (Annotation_Ak83.CDS.12140 or Annotation_Ak83.CDS.11868) or (Annotation_Ak83.CDS.4690) | -
rxn10342_c0: isohexadecanoyl-cardiolipin synthase | 2 Diisohexadecanoylphosphatidylglycerol <=> Glycerol + Isohexadecanoylcardiolipin (B. subtilis) | cytosol | - | (Annotation_Ak83.CDS.12140 or Annotation_Ak83.CDS.11868) or (Annotation_Ak83.CDS.4690) | -
rxn09210_c0: Phosphatidylserine syntase (n-C18:0) | L-Serine + CDP-1,2-dioctadecanoylglycerol => H+ + CMP + phosphatidylserine dioctadecanoyl | cytosol | 2.7.8.8 | Annotation_Ak83.CDS.11735 | -
rxn09202_c0: Phosphatidylserine decarboxylase (n-C18:0) | 2 H+ + phosphatidylserine dioctadecanoyl <=> CO2 + phosphatidylethanolamine dioctadecanoyl | cytosol | 4.1.1.65 | Annotation_Ak83.CDS.11734 | -
rxn05385_c0: 5-methyl-3-oxo-hexanoyl-ACP:NADP+ oxidoreductase | NADPH + H+ + 5-methyl-3-oxo-hexanoyl-ACP <=> NADP + 5-methyl-3-hydroxy-hexanoyl-ACP | cytosol | 1.1.1.0 | (Annotation_Ak83.CDS.13874 or Annotation_Ak83.CDS.11242 or Annotation_Ak83.CDS.12414 or Annotation_Ak83.CDS.10032 or Annotation_Ak83.CDS.8649 or Annotation_Ak83.CDS.8534 or Annotation_Ak83.CDS.13406 or Annotation_Ak83.CDS.14431 or Annotation_Ak83.CDS.14502 or Annotation_Ak83.CDS.12595 or Annotation_Ak83.CDS.13175 or Annotation_Ak83.CDS.11755 or Annotation_Ak83.CDS.14097 or Annotation_Ak83.CDS.13410 or Annotation_Ak83.CDS.9908 or Annotation_Ak83.CDS.7754 or Annotation_Ak83.CDS.8517 or Annotation_Ak83.CDS.9444 or Annotation_Ak83.CDS.13379 or Annotation_Ak83.CDS.8649 or Annotation_Ak83.CDS.12419 or Annotation_Ak83.CDS.11350) or (Annotation_Ak83.CDS.730 or Annotation_Ak83.CDS.8436 or Annotation_Ak83.CDS.8281) | -
rxn05386_c0: 5-methyl-3-hydroxy-hexanoyl-ACP hydro-lyase | 5-methyl-3-hydroxy-hexanoyl-ACP <=> H2O + 5-methyl-trans-hex-2-enoyl-ACP | cytosol | 4.2.1.0 | Annotation_Ak83.CDS.12125 or Annotation_Ak83.CDS.12723 | -
rxn05387_c0: 5-methyl-trans-hex-2-enoyl-ACP:NADP+ oxidoreductase (A-specific) | NADPH + H+ + 5-methyl-trans-hex-2-enoyl-ACP => NADP + 5-methyl-hexanoyl-ACP | cytosol | 1.3.1.0 | Annotation_Ak83.CDS.10743 | -
rxn05388_c0: 5-methyl-hexanoyl-ACP:malonyl-[acyl-carrier-protein] C-acyltransferase (decarboxylating) | H+ + Malonyl-acyl-carrierprotein- + 5-methyl-hexanoyl-ACP => CO2 + ACP + 7-methyl-3-oxo-octanoyl-ACP | cytosol | 2.3.1.0 | (Annotation_Ak83.CDS.11836 and (Annotation_Ak83.CDS.11757 or Annotation_Ak83.CDS.12721 or Annotation_Ak83.CDS.12722)) or Annotation_Ak83.CDS.14385 | -
rxn05389_c0: 7-methyl-3-oxo-octanoyl-ACP:NADP+ oxidoreductase | NADPH + H+ + 7-methyl-3-oxo-octanoyl-ACP <=> NADP + 7-methyl-3-hydroxy-octanoyl-ACP | cytosol | 1.1.1.0 | (Annotation_Ak83.CDS.13874 or Annotation_Ak83.CDS.11242 or Annotation_Ak83.CDS.12414 or Annotation_Ak83.CDS.10032 or Annotation_Ak83.CDS.8649 or Annotation_Ak83.CDS.8534 or Annotation_Ak83.CDS.13406 or Annotation_Ak83.CDS.14431 or Annotation_Ak83.CDS.14502 or Annotation_Ak83.CDS.12595 or Annotation_Ak83.CDS.13175 or Annotation_Ak83.CDS.11755 or Annotation_Ak83.CDS.14097 or Annotation_Ak83.CDS.13410 or Annotation_Ak83.CDS.9908 or Annotation_Ak83.CDS.7754 or Annotation_Ak83.CDS.8517 or Annotation_Ak83.CDS.9444 or Annotation_Ak83.CDS.13379 or Annotation_Ak83.CDS.8649 or Annotation_Ak83.CDS.12419 or Annotation_Ak83.CDS.11350) or (Annotation_Ak83.CDS.730 or Annotation_Ak83.CDS.8436 or Annotation_Ak83.CDS.8281) | -
rxn05390_c0: 7-methyl-3-hydroxy-octanoyl-ACP hydro-lyase | 7-methyl-3-hydroxy-octanoyl-ACP <=> H2O + 7-methyl-trans-oct-2-enoyl-ACP | cytosol | 4.2.1.0 | Annotation_Ak83.CDS.12125 or Annotation_Ak83.CDS.12723 | -
rxn05391_c0: 7-methyl-trans-oct-2-enoyl-ACP:NADP+ oxidoreductase (A-specific) | NADPH + H+ + 7-methyl-trans-oct-2-enoyl-ACP => NADP + 7-methyl-octanoyl-ACP | cytosol | 1.3.1.0 | Annotation_Ak83.CDS.10743 | -
rxn05392_c0: 7-methyl-octanoyl-ACP:malonyl-[acyl-carrier-protein] C-acyltransferase (decarboxylating) | H+ + Malonyl-acyl-carrierprotein- + 7-methyl-octanoyl-ACP => CO2 + ACP + 9-methyl-3-oxo-decanoyl-ACP | cytosol | 2.3.1.0 | (Annotation_Ak83.CDS.11836 and (Annotation_Ak83.CDS.11757 or Annotation_Ak83.CDS.12721 or Annotation_Ak83.CDS.12722)) or Annotation_Ak83.CDS.14385 | -
rxn05393_c0: 9-methyl-3-oxo-decanoyl-ACP:NADP+ oxidoreductase | NADPH + H+ + 9-methyl-3-oxo-decanoyl-ACP <=> NADP + 9-methyl-3-hydroxy-decanoyl-ACP | cytosol | 1.1.1.0 | (Annotation_Ak83.CDS.13874 or Annotation_Ak83.CDS.11242 or Annotation_Ak83.CDS.12414 or Annotation_Ak83.CDS.10032 or Annotation_Ak83.CDS.8649 or Annotation_Ak83.CDS.8534 or Annotation_Ak83.CDS.13406 or Annotation_Ak83.CDS.14431 or Annotation_Ak83.CDS.14502 or Annotation_Ak83.CDS.12595 or Annotation_Ak83.CDS.13175 or Annotation_Ak83.CDS.11755 or Annotation_Ak83.CDS.14097 or Annotation_Ak83.CDS.13410 or Annotation_Ak83.CDS.9908 or Annotation_Ak83.CDS.7754 or Annotation_Ak83.CDS.8517 or Annotation_Ak83.CDS.9444 or Annotation_Ak83.CDS.13379 or Annotation_Ak83.CDS.8649 or Annotation_Ak83.CDS.12419 or Annotation_Ak83.CDS.11350) or (Annotation_Ak83.CDS.730 or Annotation_Ak83.CDS.8436 or Annotation_Ak83.CDS.8281) | -
rxn05394_c0: 9-methyl-3-hydroxy-decanoyl-ACP hydro-lyase | 9-methyl-3-hydroxy-decanoyl-ACP <=> H2O + 9-methyl-trans-dec-2-enoyl-ACP | cytosol | 4.2.1.0 | Annotation_Ak83.CDS.12125 or Annotation_Ak83.CDS.12723 | -
rxn05395_c0: 9-methyl-trans-dec-2-enoyl-ACP:NADP+ oxidoreductase (A-specific) | NADPH + H+ + 9-methyl-trans-dec-2-enoyl-ACP => NADP + 9-methyl-decanoyl-ACP | cytosol | 1.3.1.0 | Annotation_Ak83.CDS.10743 | -
rxn05396_c0: 9-methyl-decanoyl-ACP:malonyl-[acyl-carrier-protein] C-acyltransferase (decarboxylating) | H+ + Malonyl-acyl-carrierprotein- + 9-methyl-decanoyl-ACP => CO2 + ACP + 11-methyl-3-oxo-dodecanoyl-ACP | cytosol | 2.3.1.0 | (Annotation_Ak83.CDS.11836 and (Annotation_Ak83.CDS.11757 or Annotation_Ak83.CDS.12721 or Annotation_Ak83.CDS.12722)) or Annotation_Ak83.CDS.14385 | -
rxn05397_c0: 11-methyl-3-oxo-dodecanoyl-ACP:NADP+ oxidoreductase | NADPH + H+ + 11-methyl-3-oxo-dodecanoyl-ACP <=> NADP + 11-methyl-3-hydroxy-dodecanoyl-ACP | cytosol | 1.1.1.0 | (Annotation_Ak83.CDS.13874 or Annotation_Ak83.CDS.11242 or Annotation_Ak83.CDS.12414 or Annotation_Ak83.CDS.10032 or Annotation_Ak83.CDS.8649 or Annotation_Ak83.CDS.8534 or Annotation_Ak83.CDS.13406 or Annotation_Ak83.CDS.14431 or Annotation_Ak83.CDS.14502 or Annotation_Ak83.CDS.12595 or Annotation_Ak83.CDS.13175 or Annotation_Ak83.CDS.11755 or Annotation_Ak83.CDS.14097 or Annotation_Ak83.CDS.13410 or Annotation_Ak83.CDS.9908 or Annotation_Ak83.CDS.7754 or Annotation_Ak83.CDS.8517 or Annotation_Ak83.CDS.9444 or Annotation_Ak83.CDS.13379 or Annotation_Ak83.CDS.8649 or Annotation_Ak83.CDS.12419 or Annotation_Ak83.CDS.11350) or (Annotation_Ak83.CDS.730 or Annotation_Ak83.CDS.8436 or Annotation_Ak83.CDS.8281) | -
rxn05398_c0: 11-methyl-3-hydroxy-dodecanoyl-ACP hydro-lyase | 11-methyl-3-hydroxy-dodecanoyl-ACP <=> H2O + 11-methyl-trans-dodec-2-enoyl-ACP | cytosol | 4.2.1.0 | Annotation_Ak83.CDS.12125 or Annotation_Ak83.CDS.12723 | -
rxn05399_c0: 11-methyl-trans-dodec-2-enoyl-ACP:NADP+ oxidoreductase (A-specific) | NADPH + H+ + 11-methyl-trans-dodec-2-enoyl-ACP => NADP + 11-methyl-dodecanoyl-ACP | cytosol | 1.3.1.0 | Annotation_Ak83.CDS.10743 | -
rxn05400_c0: 11-methyl-dodecanoyl-ACP:malonyl-[acyl-carrier-protein] C-acyltransferase (decarboxylating) | H+ + Malonyl-acyl-carrierprotein- + 11-methyl-dodecanoyl-ACP => CO2 + ACP + 13-methyl-3-oxo-tetra-decanoyl-ACP | cytosol | 2.3.1.0 | (Annotation_Ak83.CDS.11836 and (Annotation_Ak83.CDS.11757 or Annotation_Ak83.CDS.12721 or Annotation_Ak83.CDS.12722)) or Annotation_Ak83.CDS.14385 | -
rxn05401_c0: 13-methyl-3-oxo-tetra-decanoyl-ACP:NADP+ oxidoreductase | NADPH + H+ + 13-methyl-3-oxo-tetra-decanoyl-ACP <=> NADP + 13-methyl-3-hydroxy-tetra-decanoyl-ACP | cytosol | 1.1.1.0 | (Annotation_Ak83.CDS.13874 or Annotation_Ak83.CDS.11242 or Annotation_Ak83.CDS.12414 or Annotation_Ak83.CDS.10032 or Annotation_Ak83.CDS.8649 or Annotation_Ak83.CDS.8534 or Annotation_Ak83.CDS.13406 or Annotation_Ak83.CDS.14431 or Annotation_Ak83.CDS.14502 or Annotation_Ak83.CDS.12595 or Annotation_Ak83.CDS.13175 or Annotation_Ak83.CDS.11755 or Annotation_Ak83.CDS.14097 or Annotation_Ak83.CDS.13410 or Annotation_Ak83.CDS.9908 or Annotation_Ak83.CDS.7754 or Annotation_Ak83.CDS.8517 or Annotation_Ak83.CDS.9444 or Annotation_Ak83.CDS.13379 or Annotation_Ak83.CDS.8649 or Annotation_Ak83.CDS.12419 or Annotation_Ak83.CDS.11350) or (Annotation_Ak83.CDS.730 or Annotation_Ak83.CDS.8436 or Annotation_Ak83.CDS.8281) | -
rxn05402_c0: 13-methyl-3-hydroxy-tetra-decanoyl-ACP hydro-lyase | 13-methyl-3-hydroxy-tetra-decanoyl-ACP <=> H2O + 13-methyl-trans-tetra-dec-2-enoyl-ACP | cytosol | 4.2.1.0 | Annotation_Ak83.CDS.12125 or Annotation_Ak83.CDS.12723 | -
rxn05403_c0: 13-methyl-trans-tetra-dec-2-enoyl-ACP:NADP+ oxidoreductase (A-specific) | NADPH + H+ + 13-methyl-trans-tetra-dec-2-enoyl-ACP => NADP + 13-methyl-tetra-decanoyl-ACP | cytosol | 1.3.1.0 | Annotation_Ak83.CDS.10743 | -
rxn05404_c0: 13-methyl-tetra-decanoyl-ACP:malonyl-[acyl-carrier-protein] C-acyltransferase (decarboxylating) | H+ + Malonyl-acyl-carrierprotein- + 13-methyl-tetra-decanoyl-ACP => CO2 + ACP + 15-methyl-3-oxo-hexa-decanoyl-ACP | cytosol | 2.3.1.0 | (Annotation_Ak83.CDS.11836 and (Annotation_Ak83.CDS.11757 or Annotation_Ak83.CDS.12721 or Annotation_Ak83.CDS.12722)) or Annotation_Ak83.CDS.14385 | -
rxn05405_c0: 15-methyl-3-oxo-hexa-decanoyl-ACP:NADP+ oxidoreductase | NADPH + H+ + 15-methyl-3-oxo-hexa-decanoyl-ACP <=> NADP + 15-methyl-3-hydroxy-hexa-decanoyl-ACP | cytosol | 1.1.1.0 | (Annotation_Ak83.CDS.13874 or Annotation_Ak83.CDS.11242 or Annotation_Ak83.CDS.12414 or Annotation_Ak83.CDS.10032 or Annotation_Ak83.CDS.8649 or Annotation_Ak83.CDS.8534 or Annotation_Ak83.CDS.13406 or Annotation_Ak83.CDS.14431 or Annotation_Ak83.CDS.14502 or Annotation_Ak83.CDS.12595 or Annotation_Ak83.CDS.13175 or Annotation_Ak83.CDS.11755 or Annotation_Ak83.CDS.14097 or Annotation_Ak83.CDS.13410 or Annotation_Ak83.CDS.9908 or Annotation_Ak83.CDS.7754 or Annotation_Ak83.CDS.8517 or Annotation_Ak83.CDS.9444 or Annotation_Ak83.CDS.13379 or Annotation_Ak83.CDS.8649 or Annotation_Ak83.CDS.12419 or Annotation_Ak83.CDS.11350) or (Annotation_Ak83.CDS.730 or Annotation_Ak83.CDS.8436 or Annotation_Ak83.CDS.8281) | -
rxn05406_c0: 15-methyl-3-hydroxy-hexa-decanoyl-ACP hydro-lyase | 15-methyl-3-hydroxy-hexa-decanoyl-ACP <=> H2O + 15-methyl-trans-hexa-dec-2-enoyl-ACP | cytosol | 4.2.1.0 | Annotation_Ak83.CDS.12125 or Annotation_Ak83.CDS.12723 | -
rxn05407_c0: 15-methyl-trans-hexa-dec-2-enoyl-ACP:NADP+ oxidoreductase (A-specific) | NADPH + H+ + 15-methyl-trans-hexa-dec-2-enoyl-ACP => NADP + 15-methyl-hexa-decanoyl-ACP | cytosol | 1.3.1.0 | Annotation_Ak83.CDS.10743 | -
rxn05454_c0: 15-methyl-hexa-decanoyl-ACP:[acyl-carrier-protein] transferase | CoA + 15-methyl-hexa-decanoyl-ACP => ACP + fa11coa | cytosol | 2.3.1.0 | unknown gene | -
rxn10205_c0: isoheptadecanoyl-glycerol-3-phosphate O-acyltransferase | Glycerol-3-phosphate + fa11coa => CoA + 1-isoheptadecanoyl-sn-glycerol 3-phosphate | cytosol | 2.3.1.15 | Annotation_Ak83.CDS.4740 and Annotation_Ak83.CDS.11835 | -
rxn10214_c0: isoheptadecanoyl-1-acylglycerol-3-phosphate O-acyltransferase | fa11coa + 1-isoheptadecanoyl-sn-glycerol 3-phosphate => CoA + 1,2-diisoheptadecanoyl-sn-glycerol 3-phosphate | cytosol | 2.3.1.51 | Annotation_Ak83.CDS.10945 or Annotation_Ak83.CDS.10858 | -
rxn10253_c0: isoheptadecanoyl-Diacylglycerol kinase | ATP + 1,2-Diisoheptadecanoyl-sn-glycerol <=> ADP + 1,2-diisoheptadecanoyl-sn-glycerol 3-phosphate | cytosol | 2.7.1.107 | Annotation_Ak83.CDS.12604 | -
rxn10220_c0: isoheptadecanoyl-phosphatidate cytidylyltransferase | 1,2-diisoheptadecanoyl-sn-glycerol 3-phosphate + CTP <=> PPi + CDP-1,2-diisoheptadecanoylglycerol | cytosol | 2.7.7.41 | Annotation_Ak83.CDS.10946 or Annotation_Ak83.CDS.12121 | -
rxn10226_c0: isoheptadecanoyl-CDPdiacylglycerol-serine O-phosphatidyltransferase | L-Serine + CDP-1,2-diisoheptadecanoylglycerol => H+ + CMP + Diisoheptadecanoylphosphatidylserine | cytosol | 2.7.8.8 | Annotation_Ak83.CDS.11735 | -
rxn10232_c0: isoheptadecanoyl-phosphatidylserine decarboxylase | 2 H+ + Diisoheptadecanoylphosphatidylserine <=> CO2 + Diisoheptadecanoylphosphatidylethanolamine | cytosol | 4.1.1.65 | Annotation_Ak83.CDS.11734 | -
rxn10259_c0: isoheptadecanoyl-CDPdiacylglycerol:sn-glycerol-3-phosphate 3-phosphatidyltransferase | Glycerol-3-phosphate + CDP-1,2-diisoheptadecanoylglycerol <=> CMP + Diisoheptadecanoylphosphatidylglycerophosphate | cytosol | 2.7.8.5 | Annotation_Ak83.CDS.10944 or Annotation_Ak83.CDS.11783 | -
rxn10265_c0: isoheptadecanoyl-Phosphatidylglycerophosphate phosphohydrolase | H2O + Diisoheptadecanoylphosphatidylglycerophosphate => H+ + Phosphate + Diisoheptadecanoylphosphatidylglycerol | cytosol | 3.1.3.27 | Annotation_Ak83.CDS.14113 | -
rxn05444_c0: 15-methyl-trans-hexa-dec-2-enoyl-ACP:NAD+ oxidoreductase (A-specific) | NADH + H+ + 15-methyl-trans-hexa-dec-2-enoyl-ACP => NAD + 15-methyl-hexa-decanoyl-ACP | cytosol | 1.3.1.0 | Annotation_Ak83.CDS.11422 or Annotation_Ak83.CDS.14384 | -
rxn05443_c0: 13-methyl-trans-tetra-dec-2-enoyl-ACP:NAD+ oxidoreductase (A-specific) | NADH + H+ + 13-methyl-trans-tetra-dec-2-enoyl-ACP => NAD + 13-methyl-tetra-decanoyl-ACP | cytosol | 1.3.1.0 | Annotation_Ak83.CDS.11422 or Annotation_Ak83.CDS.14384 | -